Pathway: Sulfur relay system - Flagellimonas sp. MMG031
KEGG pathway fld04122
Organism: Flagellimonas sp. MMG031 (Prokaryotes > Bacteria > Bacteroidota > Flagellimonas)
Genes are placed on KEGG's reference pathway by orthology. The organism may not use every step.
Only part of this genome's gene assignments is listed here.
Class: Genetic Information Processing > Folding, sorting and degradation

## Interactions and regulation (reference wiring, genes placed by orthology)
Key: -> activation, -| inhibition, => induced expression, =| repressed expression, --- binding, -+- dissociation, ..> indirect effect, -/- lost interaction, ... state change.
ABNE31_12270 [moaD] --- ABNE31_12265 [moeZR]
ABNE31_12270 [moaD] -> ABNE31_12260 [MOCS2B]

## Genes
mnmA (ABNE31_07930): tRNA-uridine 2-sulfurtransferase [K00566; EC 2.8.1.13]
ABNE31_12260: molybdenum cofactor biosynthesis protein MoaE [K03635; EC 2.8.1.12]
ABNE31_12270: MoaD/ThiS family protein [K03636]
moaCB (ABNE31_12255): cyclic pyranopterin monophosphate synthase [K03637; EC 4.6.1.17]
moaA (ABNE31_12250): GTP 3',8-cyclase [K03639; EC 4.1.99.22]
ABNE31_12265: HesA/MoeB/ThiF family protein [K21147; EC 2.7.7.80, 2.7.7.-, 2.8.1.11, 2.8.1.-]
